A KEGG organism pathway
Organism: Pandoraea pnomenusa 3kgm (Prokaryotes > Bacteria > Betaproteobacteria > Pandoraea)
Derived from the reference map by orthology, which does not show that the pathway is active here.

Reactions
  2-Bromomaleylacetate => 2-Maleylacetate. 2-Bromomaleylacetate + NADH + H+ <=> 2-Maleylacetate + NAD+ + Bromide (R07781, EC 1.3.1.32). Catalysed by maleylacetate reductase: U875_17310.
  5-Fluoromuconolactone => 2-Maleylacetate. 5-Fluoromuconolactone + H2O <=> 2-Maleylacetate + Hydrofluoric acid (R08120, EC 3.1.1.45). Catalysed by carboxymethylenebutenolidase: U875_07975.
  4-Fluoromuconolactone => 2-Maleylacetate. 4-Fluoromuconolactone + H2O <=> 2-Maleylacetate + Hydrofluoric acid (R08121, EC 3.1.1.45). Catalysed by carboxymethylenebutenolidase: U875_07975.

The pathway described above: Fluorobenzoate degradation - Pandoraea pnomenusa 3kgm
KEGG pathway ppk00364
Class: Metabolism > Xenobiotics biodegradation and metabolism
